2862_or_mb1_mdr_rdr_dp_mb2_lib_bz_fix (JorgeAEP/JorgeEspejel_MasterThesis): Selenoamino acid metabolism
Organism: an organism or community that the file does not name
4 reactions and 4 genes.
The model file names no subsystems; reactions are grouped by the subsystem or pathway that their identifiers have in BiGG, VMH, KEGG or MetaCyc, so a group may be only a fragment of its pathway.

- ATP + H+ + Selenate => Adenylylselenate + Diphosphate in the cytosol. Selenate adenylyltransferase (EC 2.7.7.4), encoded by KJDHPH_04212 or KJDHPH_04975. MetaNetX MNXR104310.
- Adenylylselenate + ATP => 3'-Phosphoadenylylselenate + ADP + H+ in the cytosol. Adenylyl-selenate kinase (EC 2.7.1.25), encoded by KJDHPH_04212 or KJDHPH_04975. MetaNetX MNXR95491.
- O-Acetyl-L-serine + Selenide => Acetate + Selenocysteine in the cytosol. O3-Acetyl-L-serine acetate-lyase (adding hydrogen sulfide), cytosol (EC 2.5.1.47), encoded by KJDHPH_04231. KEGG R03601; MetaNetX MNXR95414.
- NADPH + Selenocysteine => L-Alanine + NADP+ + Selenide in the cytosol. Selenocysteine lyase (nadph), encoded by KJDHPH_03043. MetaNetX MNXR104313.